Pathway: Metabolic pathways - Plasmodium berghei (part 1 of 3)
KEGG pathway pbe01100
Organism: Plasmodium berghei (Eukaryotes > Protists > Alveolates > Apicomplexans)
The steps and any description are KEGG's general ones. This genome's genes are matched to them by orthology.
Class: Pathway map

Fatty acid biosynthesis, elongation (module M00083, complete in this genome):
1. Acetyl-[acyl-carrier protein] + Malonyl-[acyl-carrier protein] <=> Acetoacetyl-[acp]. Acetyl-[acyl-carrier protein] + Malonyl-[acyl-carrier protein] <=> Acetoacetyl-[acp] + CO2 + Acyl-carrier protein (R04355, EC 2.3.1.179). Catalysed by 3-oxoacyl-[acyl-carrier-protein] synthase II: PBANKA_1125100 (55150616).
2. Acetoacetyl-[acp] <=> (3R)-3-Hydroxybutanoyl-[acyl-carrier protein]. (3R)-3-Hydroxybutanoyl-[acyl-carrier protein] + NADP+ <=> Acetoacetyl-[acp] + NADPH + H+ (R04533, EC 1.1.1.100). Catalysed by 3-oxoacyl-[acyl-carrier protein] reductase: PBANKA_0823800 (55149310).
3. (3R)-3-Hydroxybutanoyl-[acyl-carrier protein] <=> But-2-enoyl-[acyl-carrier protein]. (3R)-3-Hydroxybutanoyl-[acyl-carrier protein] <=> But-2-enoyl-[acyl-carrier protein] + H2O (R04428, EC 4.2.1.59). Catalysed by 3-hydroxyacyl-[acyl-carrier-protein] dehydratase: PBANKA_1338200 (55151728).
4. But-2-enoyl-[acyl-carrier protein] <=> Butyryl-[acp]. Butyryl-[acp] + NAD+ <=> But-2-enoyl-[acyl-carrier protein] + NADH + H+ (R04429, EC 1.3.1.9). Catalysed by enoyl-[acyl-carrier protein] reductase I: PBANKA_1229800 (55151150). Alternatively: Butyryl-[acp] + NADP+ <=> But-2-enoyl-[acyl-carrier protein] + NADPH + H+ (R04430, EC 1.3.1.10). Catalysed by enoyl-[acyl-carrier protein] reductase I: PBANKA_1229800.
5. Butyryl-[acp] + Malonyl-[acyl-carrier protein] <=> 3-Oxohexanoyl-[acp]. Butyryl-[acp] + Malonyl-[acyl-carrier protein] <=> 3-Oxohexanoyl-[acp] + CO2 + Acyl-carrier protein (R04952, EC 2.3.1.179). Catalysed by 3-oxoacyl-[acyl-carrier-protein] synthase II: PBANKA_1125100.
6. 3-Oxohexanoyl-[acp] <=> (3R)-3-Hydroxyhexanoyl-[acyl-carrier protein]. (3R)-3-Hydroxyhexanoyl-[acyl-carrier protein] + NADP+ <=> 3-Oxohexanoyl-[acp] + NADPH + H+ (R04953, EC 1.1.1.100). Catalysed by 3-oxoacyl-[acyl-carrier protein] reductase: PBANKA_0823800.
7. (3R)-3-Hydroxyhexanoyl-[acyl-carrier protein] <=> trans-Hex-2-enoyl-[acp]. (3R)-3-Hydroxyhexanoyl-[acyl-carrier protein] <=> trans-Hex-2-enoyl-[acp] + H2O (R04954, EC 4.2.1.59). Catalysed by 3-hydroxyacyl-[acyl-carrier-protein] dehydratase: PBANKA_1338200.
8. trans-Hex-2-enoyl-[acp] <=> Hexanoyl-[acp]. Hexanoyl-[acp] + NAD+ <=> trans-Hex-2-enoyl-[acp] + NADH + H+ (R04955, EC 1.3.1.9). Catalysed by enoyl-[acyl-carrier protein] reductase I: PBANKA_1229800. Alternatively: Hexanoyl-[acp] + NADP+ <=> trans-Hex-2-enoyl-[acp] + NADPH + H+ (R04956, EC 1.3.1.10). Catalysed by enoyl-[acyl-carrier protein] reductase I: PBANKA_1229800.
9. Hexanoyl-[acp] + Malonyl-[acyl-carrier protein] <=> 3-Oxooctanoyl-[acp]. Hexanoyl-[acp] + Malonyl-[acyl-carrier protein] <=> 3-Oxooctanoyl-[acp] + CO2 + Acyl-carrier protein (R04957, EC 2.3.1.179). Catalysed by 3-oxoacyl-[acyl-carrier-protein] synthase II: PBANKA_1125100.
10. 3-Oxooctanoyl-[acp] <=> (3R)-3-Hydroxyoctanoyl-[acyl-carrier protein]. (3R)-3-Hydroxyoctanoyl-[acyl-carrier protein] + NADP+ <=> 3-Oxooctanoyl-[acp] + NADPH + H+ (R04536, EC 1.1.1.100). Catalysed by 3-oxoacyl-[acyl-carrier protein] reductase: PBANKA_0823800.
11. (3R)-3-Hydroxyoctanoyl-[acyl-carrier protein] <=> trans-Oct-2-enoyl-[acp]. (3R)-3-Hydroxyoctanoyl-[acyl-carrier protein] <=> trans-Oct-2-enoyl-[acp] + H2O (R04537, EC 4.2.1.59). Catalysed by 3-hydroxyacyl-[acyl-carrier-protein] dehydratase: PBANKA_1338200.
12. trans-Oct-2-enoyl-[acp] <=> Octanoyl-[acp]. Octanoyl-[acp] + NAD+ <=> trans-Oct-2-enoyl-[acp] + NADH + H+ (R04958, EC 1.3.1.9). Catalysed by enoyl-[acyl-carrier protein] reductase I: PBANKA_1229800. Alternatively: Octanoyl-[acp] + NADP+ <=> trans-Oct-2-enoyl-[acp] + NADPH + H+ (R04959, EC 1.3.1.10). Catalysed by enoyl-[acyl-carrier protein] reductase I: PBANKA_1229800.
13. Octanoyl-[acp] + Malonyl-[acyl-carrier protein] <=> 3-Oxodecanoyl-[acp]. Octanoyl-[acp] + Malonyl-[acyl-carrier protein] <=> 3-Oxodecanoyl-[acp] + CO2 + Acyl-carrier protein (R04960, EC 2.3.1.179). Catalysed by 3-oxoacyl-[acyl-carrier-protein] synthase II: PBANKA_1125100.
14. 3-Oxodecanoyl-[acp] <=> (3R)-3-Hydroxydecanoyl-[acyl-carrier protein]. (3R)-3-Hydroxydecanoyl-[acyl-carrier protein] + NADP+ <=> 3-Oxodecanoyl-[acp] + NADPH (R04534, EC 1.1.1.100). Catalysed by 3-oxoacyl-[acyl-carrier protein] reductase: PBANKA_0823800.
15. (3R)-3-Hydroxydecanoyl-[acyl-carrier protein] <=> trans-Dec-2-enoyl-[acp]. (3R)-3-Hydroxydecanoyl-[acyl-carrier protein] <=> trans-Dec-2-enoyl-[acp] + H2O (R04535, EC 4.2.1.59). Catalysed by 3-hydroxyacyl-[acyl-carrier-protein] dehydratase: PBANKA_1338200.
16. trans-Dec-2-enoyl-[acp] <=> Decanoyl-[acp]. Decanoyl-[acp] + NAD+ <=> trans-Dec-2-enoyl-[acp] + NADH + H+ (R04961, EC 1.3.1.9). Catalysed by enoyl-[acyl-carrier protein] reductase I: PBANKA_1229800. Alternatively: Decanoyl-[acp] + NADP+ <=> trans-Dec-2-enoyl-[acp] + NADPH + H+ (R04962, EC 1.3.1.10). Catalysed by enoyl-[acyl-carrier protein] reductase I: PBANKA_1229800.
17. Decanoyl-[acp] + Malonyl-[acyl-carrier protein] <=> 3-Oxododecanoyl-[acp]. Decanoyl-[acp] + Malonyl-[acyl-carrier protein] <=> 3-Oxododecanoyl-[acp] + CO2 + Acyl-carrier protein (R04963, EC 2.3.1.179). Catalysed by 3-oxoacyl-[acyl-carrier-protein] synthase II: PBANKA_1125100.
18. 3-Oxododecanoyl-[acp] <=> (3R)-3-Hydroxydodecanoyl-[acyl-carrier protein]. (3R)-3-Hydroxydodecanoyl-[acyl-carrier protein] + NADP+ <=> 3-Oxododecanoyl-[acp] + NADPH + H+ (R04964, EC 1.1.1.100). Catalysed by 3-oxoacyl-[acyl-carrier protein] reductase: PBANKA_0823800.
19. (3R)-3-Hydroxydodecanoyl-[acyl-carrier protein] <=> trans-Dodec-2-enoyl-[acp]. (3R)-3-Hydroxydodecanoyl-[acyl-carrier protein] <=> trans-Dodec-2-enoyl-[acp] + H2O (R04965, EC 4.2.1.59). Catalysed by 3-hydroxyacyl-[acyl-carrier-protein] dehydratase: PBANKA_1338200.
20. trans-Dodec-2-enoyl-[acp] <=> Dodecanoyl-[acyl-carrier protein]. Dodecanoyl-[acyl-carrier protein] + NAD+ <=> trans-Dodec-2-enoyl-[acp] + NADH + H+ (R04724, EC 1.3.1.9). Catalysed by enoyl-[acyl-carrier protein] reductase I: PBANKA_1229800. Alternatively: Dodecanoyl-[acyl-carrier protein] + NADP+ <=> trans-Dodec-2-enoyl-[acp] + NADPH + H+ (R04725, EC 1.3.1.10). Catalysed by enoyl-[acyl-carrier protein] reductase I: PBANKA_1229800.
21. Dodecanoyl-[acyl-carrier protein] + Malonyl-[acyl-carrier protein] <=> 3-Oxotetradecanoyl-[acp]. Dodecanoyl-[acyl-carrier protein] + Malonyl-[acyl-carrier protein] <=> 3-Oxotetradecanoyl-[acp] + CO2 + Acyl-carrier protein (R04726, EC 2.3.1.179). Catalysed by 3-oxoacyl-[acyl-carrier-protein] synthase II: PBANKA_1125100.
22. 3-Oxotetradecanoyl-[acp] <=> (3R)-3-Hydroxytetradecanoyl-[acyl-carrier protein]. (3R)-3-Hydroxytetradecanoyl-[acyl-carrier protein] + NADP+ <=> 3-Oxotetradecanoyl-[acp] + NADPH + H+ (R04566, EC 1.1.1.100). Catalysed by 3-oxoacyl-[acyl-carrier protein] reductase: PBANKA_0823800.
23. (3R)-3-Hydroxytetradecanoyl-[acyl-carrier protein] <=> trans-Tetradec-2-enoyl-[acp]. (3R)-3-Hydroxytetradecanoyl-[acyl-carrier protein] <=> trans-Tetradec-2-enoyl-[acp] + H2O (R04568, EC 4.2.1.59). Catalysed by 3-hydroxyacyl-[acyl-carrier-protein] dehydratase: PBANKA_1338200.
24. trans-Tetradec-2-enoyl-[acp] <=> Tetradecanoyl-[acp]. Tetradecanoyl-[acp] + NAD+ <=> trans-Tetradec-2-enoyl-[acp] + NADH + H+ (R04966, EC 1.3.1.9). Catalysed by enoyl-[acyl-carrier protein] reductase I: PBANKA_1229800. Alternatively: Tetradecanoyl-[acp] + NADP+ <=> trans-Tetradec-2-enoyl-[acp] + NADPH + H+ (R04967, EC 1.3.1.10). Catalysed by enoyl-[acyl-carrier protein] reductase I: PBANKA_1229800.
25. Tetradecanoyl-[acp] + Malonyl-[acyl-carrier protein] <=> 3-Oxohexadecanoyl-[acp]. Tetradecanoyl-[acp] + Malonyl-[acyl-carrier protein] <=> 3-Oxohexadecanoyl-[acp] + CO2 + Acyl-carrier protein (R04968, EC 2.3.1.179). Catalysed by 3-oxoacyl-[acyl-carrier-protein] synthase II: PBANKA_1125100.
26. 3-Oxohexadecanoyl-[acp] <=> (3R)-3-Hydroxypalmitoyl-[acyl-carrier protein]. (3R)-3-Hydroxypalmitoyl-[acyl-carrier protein] + NADP+ <=> 3-Oxohexadecanoyl-[acp] + NADPH + H+ (R04543, EC 1.1.1.100). Catalysed by 3-oxoacyl-[acyl-carrier protein] reductase: PBANKA_0823800.
27. (3R)-3-Hydroxypalmitoyl-[acyl-carrier protein] <=> trans-Hexadec-2-enoyl-[acp]. (3R)-3-Hydroxypalmitoyl-[acyl-carrier protein] <=> trans-Hexadec-2-enoyl-[acp] + H2O (R04544, EC 4.2.1.59). Catalysed by 3-hydroxyacyl-[acyl-carrier-protein] dehydratase: PBANKA_1338200.
28. trans-Hexadec-2-enoyl-[acp] <=> Hexadecanoyl-[acp]. Hexadecanoyl-[acp] + NAD+ <=> trans-Hexadec-2-enoyl-[acp] + NADH + H+ (R04969, EC 1.3.1.9). Catalysed by enoyl-[acyl-carrier protein] reductase I: PBANKA_1229800. Alternatively: Hexadecanoyl-[acp] + NADP+ <=> trans-Hexadec-2-enoyl-[acp] + NADPH + H+ (R04970, EC 1.3.1.10). Catalysed by enoyl-[acyl-carrier protein] reductase I: PBANKA_1229800.

Tetrahydrofolate biosynthesis, mediated by PTPS, GTP => THF (module M00841, complete in this genome):
1. GTP <=> Formamidopyrimidine nucleoside triphosphate. GTP + H2O <=> Formamidopyrimidine nucleoside triphosphate (R00428, EC 3.5.4.16). Catalysed by GTP cyclohydrolase IA: PBANKA_1438900 (55152428).
2. Formamidopyrimidine nucleoside triphosphate <=> 2,5-Diaminopyrimidine nucleoside triphosphate. Formamidopyrimidine nucleoside triphosphate + H2O <=> 2,5-Diaminopyrimidine nucleoside triphosphate + Formate (R05046, EC 3.5.4.16). Catalysed by GTP cyclohydrolase IA: PBANKA_1438900.
3. 2,5-Diaminopyrimidine nucleoside triphosphate <=> 2,5-Diamino-6-(5'-triphosphoryl-3',4'-trihydroxy-2'-oxopentyl)-amino-4-oxopyrimidine (R05048, EC 3.5.4.16). Catalysed by GTP cyclohydrolase IA: PBANKA_1438900.
4. 2,5-Diamino-6-(5'-triphosphoryl-3',4'-trihydroxy-2'-oxopentyl)-amino-4-oxopyrimidine <=> 7,8-Dihydroneopterin 3'-triphosphate. 7,8-Dihydroneopterin 3'-triphosphate + H2O <=> 2,5-Diamino-6-(5'-triphosphoryl-3',4'-trihydroxy-2'-oxopentyl)-amino-4-oxopyrimidine (R04639, EC 3.5.4.16). Catalysed by GTP cyclohydrolase IA: PBANKA_1438900.
5. 7,8-Dihydroneopterin 3'-triphosphate <=> 6-(Hydroxymethyl)-7,8-dihydropterin. 7,8-Dihydroneopterin 3'-triphosphate <=> 6-(Hydroxymethyl)-7,8-dihydropterin + Glycolaldehyde triphosphate (R11719, EC 4.1.2.60). Catalysed by dihydroneopterin triphosphate aldolase (PTPS-III) / 6-pyruvoyltetrahydropterin synthase: PBANKA_1126700 (55150633).
6. 6-(Hydroxymethyl)-7,8-dihydropterin <=> 6-Hydroxymethyl-7,8-dihydropterin diphosphate. ATP + 6-(Hydroxymethyl)-7,8-dihydropterin <=> AMP + 6-Hydroxymethyl-7,8-dihydropterin diphosphate (R03503, EC 2.7.6.3). Catalysed by 2-amino-4-hydroxy-6-hydroxymethyldihydropteridine diphosphokinase / dihydropteroate synthase: PBANKA_1426700 (55152302).
7. 6-Hydroxymethyl-7,8-dihydropterin diphosphate <=> Dihydropteroate. 6-Hydroxymethyl-7,8-dihydropterin diphosphate + 4-Aminobenzoate <=> Diphosphate + Dihydropteroate (R03067, EC 2.5.1.15). Catalysed by 2-amino-4-hydroxy-6-hydroxymethyldihydropteridine diphosphokinase / dihydropteroate synthase: PBANKA_1426700.
  Alternative to steps 6-7: 6-(Hydroxymethyl)-7,8-dihydropterin <=> Dihydropteroate. 6-(Hydroxymethyl)-7,8-dihydropterin + 4-Aminobenzoate <=> Dihydropteroate + H2O (R03066, EC 2.5.1.15). Catalysed by 2-amino-4-hydroxy-6-hydroxymethyldihydropteridine diphosphokinase / dihydropteroate synthase: PBANKA_1426700.
8. Dihydropteroate <=> Dihydrofolate. ATP + Dihydropteroate + L-Glutamate <=> ADP + Orthophosphate + Dihydrofolate (R02237, EC 6.3.2.12, 6.3.2.17). Catalysed by dihydrofolate synthase / folylpolyglutamate synthase: PBANKA_1340000 (55151746).
9. Dihydrofolate <=> Tetrahydrofolate. Tetrahydrofolate + NAD+ <=> Dihydrofolate + NADH + H+ (R00936, EC 1.5.1.3). Catalysed by dihydrofolate reductase / thymidylate synthase: PBANKA_0719300 (55149023). Alternatively: Tetrahydrofolate + NADP+ <=> Dihydrofolate + NADPH + H+ (R00939, EC 1.5.1.3). Catalysed by dihydrofolate reductase / thymidylate synthase: PBANKA_0719300.

Glycolysis (Embden-Meyerhof pathway), glucose => pyruvate (module M00001, complete in this genome):
1. alpha-D-Glucose <=> alpha-D-Glucose 6-phosphate. ATP + alpha-D-Glucose <=> ADP + alpha-D-Glucose 6-phosphate (R01786, EC 2.7.1.1). Catalysed by hexokinase: PBANKA_1122900 (55150594).
2. alpha-D-Glucose 6-phosphate <=> D-Fructose 6-phosphate (R13199, EC 5.3.1.9). Catalysed by glucose-6-phosphate isomerase: PBANKA_1008800 (55150009).
3. D-Fructose 6-phosphate <=> D-Fructose 1,6-bisphosphate. ATP + D-Fructose 6-phosphate <=> ADP + D-Fructose 1,6-bisphosphate (R00756, EC 2.7.1.11). Catalysed by 6-phosphofructokinase: PBANKA_0816400 (55149235).
4. D-Fructose 1,6-bisphosphate <=> Glycerone phosphate + D-Glyceraldehyde 3-phosphate (R01068, EC 4.1.2.13). Catalysed by fructose-bisphosphate aldolase, class I: PBANKA_1308600 (55151427).
5. Glycerone phosphate <=> D-Glyceraldehyde 3-phosphate. D-Glyceraldehyde 3-phosphate <=> Glycerone phosphate (R01015, EC 5.3.1.1). Catalysed by triosephosphate isomerase (TIM): PBANKA_0806500 (55149134), PBANKA_1303800 (55151380).
6. D-Glyceraldehyde 3-phosphate <=> 3-Phospho-D-glyceroyl phosphate. D-Glyceraldehyde 3-phosphate + Orthophosphate + NAD+ <=> 3-Phospho-D-glyceroyl phosphate + NADH + H+ (R01061, EC 1.2.1.12). Catalysed by glyceraldehyde 3-phosphate dehydrogenase (phosphorylating): PBANKA_1326400 (55151605).
7. 3-Phospho-D-glyceroyl phosphate <=> 3-Phospho-D-glycerate. ATP + 3-Phospho-D-glycerate <=> ADP + 3-Phospho-D-glyceroyl phosphate (R01512, EC 2.7.2.3). Catalysed by phosphoglycerate kinase: PBANKA_0823400 (55149306).
8. 3-Phospho-D-glycerate <=> 2-Phospho-D-glycerate. 2-Phospho-D-glycerate <=> 3-Phospho-D-glycerate (R01518, EC 5.4.2.11). Catalysed by 2,3-bisphosphoglycerate-dependent phosphoglycerate mutase: PBANKA_0928100 (55149736).
9. 2-Phospho-D-glycerate <=> Phosphoenolpyruvate. 2-Phospho-D-glycerate <=> Phosphoenolpyruvate + H2O (R00658, EC 4.2.1.11). Catalysed by enolase 1/2/3: PBANKA_1214300 (55150993).
10. Phosphoenolpyruvate <=> Pyruvate. ATP + Pyruvate <=> ADP + Phosphoenolpyruvate (R00200, EC 2.7.1.40). Catalysed by pyruvate kinase: PBANKA_0520000 (55148505), PBANKA_1125600 (55150621).

Deoxyribonucleotide biosynthesis, ADP/GDP/CDP/UDP => dATP/dGTP/dCTP/dUTP (module M00053, complete in this genome):
1. ADP <=> dADP. dADP + Thioredoxin disulfide + H2O <=> Thioredoxin + ADP (R02017, EC 1.17.4.1). Catalysed by ribonucleoside-diphosphate reductase subunit M1: PBANKA_0611600 (55148687); ribonucleoside-diphosphate reductase subunit M2: PBANKA_1036600 (55150301), PBANKA_1214200 (55150992).
2. dADP <=> dATP. ATP + dADP <=> ADP + dATP (R01137, EC 2.7.4.6). Catalysed by nucleoside-diphosphate kinase: PBANKA_0104400 (55147662), PBANKA_1142400 (55150789).
3. New starting compound: GDP <=> dGDP. dGDP + Thioredoxin disulfide + H2O <=> GDP + Thioredoxin (R02019, EC 1.17.4.1). Catalysed by ribonucleoside-diphosphate reductase subunit M1: PBANKA_0611600; ribonucleoside-diphosphate reductase subunit M2: PBANKA_1036600, PBANKA_1214200.
4. dGDP <=> dGTP. ATP + dGDP <=> ADP + dGTP (R01857, EC 2.7.4.6). Catalysed by nucleoside-diphosphate kinase: PBANKA_0104400, PBANKA_1142400.
5. New starting compound: CDP <=> dCDP. dCDP + Thioredoxin disulfide + H2O <=> Thioredoxin + CDP (R02024, EC 1.17.4.1). Catalysed by ribonucleoside-diphosphate reductase subunit M1: PBANKA_0611600; ribonucleoside-diphosphate reductase subunit M2: PBANKA_1036600, PBANKA_1214200.
6. dCDP <=> dCTP. ATP + dCDP <=> ADP + dCTP (R02326, EC 2.7.4.6). Catalysed by nucleoside-diphosphate kinase: PBANKA_0104400, PBANKA_1142400.
7. New starting compound: UDP <=> dUDP. dUDP + Thioredoxin disulfide + H2O <=> Thioredoxin + UDP (R02018, EC 1.17.4.1). Catalysed by ribonucleoside-diphosphate reductase subunit M1: PBANKA_0611600; ribonucleoside-diphosphate reductase subunit M2: PBANKA_1036600, PBANKA_1214200.
8. dUDP <=> dUTP. ATP + dUDP <=> ADP + dUTP (R02331, EC 2.7.4.6). Catalysed by nucleoside-diphosphate kinase: PBANKA_0104400, PBANKA_1142400.

Citrate cycle, first carbon oxidation, oxaloacetate => 2-oxoglutarate (module M00010, complete in this genome):
1. Oxaloacetate + Acetyl-CoA <=> Citrate. Citrate + CoA <=> Acetyl-CoA + H2O + Oxaloacetate (R00351, EC 2.3.3.1). Catalysed by citrate synthase: PBANKA_0506700 (55148371).
2. Citrate <=> Isocitrate. Citrate <=> cis-Aconitate + H2O (R01325, EC 4.2.1.3). Catalysed by aconitate hydratase: PBANKA_1355200 (55151908). Then: Isocitrate <=> cis-Aconitate + H2O (R01900, EC 4.2.1.3). Catalysed by aconitate hydratase: PBANKA_1355200. Alternatively: Citrate <=> Isocitrate (R01324, EC 4.2.1.3). Catalysed by aconitate hydratase: PBANKA_1355200.
3. Isocitrate <=> 2-Oxoglutarate. Isocitrate + NADP+ <=> Oxalosuccinate + NADPH + H+ (R01899, EC 1.1.1.42). Catalysed by isocitrate dehydrogenase: PBANKA_1358600 (55151942). Then: Oxalosuccinate <=> 2-Oxoglutarate + CO2 (R00268, EC 1.1.1.42). Catalysed by isocitrate dehydrogenase: PBANKA_1358600. Alternatively: Isocitrate + NADP+ <=> 2-Oxoglutarate + CO2 + NADPH + H+ (R00267, EC 1.1.1.42). Catalysed by isocitrate dehydrogenase: PBANKA_1358600.

Pyrimidine deoxyribonucleotide biosynthesis, UDP => dTTP (module M00938, complete in this genome):
1. UDP <=> dUDP. Reaction R02018 (PBANKA_0611600, PBANKA_1036600, PBANKA_1214200), as in step 7 of module M00053.
2. dUDP <=> dUTP. Reaction R02331 (PBANKA_0104400, PBANKA_1142400), as in step 8 of module M00053.
3. dUTP <=> dUMP. dUTP + H2O <=> dUMP + Diphosphate (R02100, EC 3.6.1.23). Catalysed by dUTP diphosphatase: PBANKA_0921300 (55149668).
4. dUMP <=> dTMP. dUMP + 5,10-Methylenetetrahydrofolate <=> Dihydrofolate + dTMP (R02101, EC 2.1.1.45). Catalysed by dihydrofolate reductase / thymidylate synthase: PBANKA_0719300.
5. dTMP <=> dTDP. ATP + dTMP <=> ADP + dTDP (R02094, EC 2.7.4.9). Catalysed by dTMP kinase: PBANKA_1464200 (55152684).
6. dTDP <=> dTTP. ATP + dTDP <=> ADP + dTTP (R02093, EC 2.7.4.6). Catalysed by nucleoside-diphosphate kinase: PBANKA_0104400, PBANKA_1142400.

Guanine ribonucleotide biosynthesis, IMP => GDP,GTP (module M00050, complete in this genome):
1. IMP <=> Xanthosine 5'-phosphate. IMP + NAD+ + H2O <=> Xanthosine 5'-phosphate + NADH + H+ (R01130, EC 1.1.1.205). Catalysed by IMP dehydrogenase: PBANKA_0821700 (55149289).
2. Xanthosine 5'-phosphate <=> GMP. ATP + Xanthosine 5'-phosphate + Ammonia <=> AMP + Diphosphate + GMP (R01230, EC 6.3.5.2). Catalysed by GMP synthase (glutamine-hydrolysing): PBANKA_1211000 (55150960). Alternatively: ATP + Xanthosine 5'-phosphate + L-Glutamine + H2O <=> AMP + Diphosphate + GMP + L-Glutamate (R01231, EC 6.3.5.2). Catalysed by GMP synthase (glutamine-hydrolysing): PBANKA_1211000.
3. GMP <=> GDP. ATP + GMP <=> ADP + GDP (R00332, EC 2.7.4.8). Catalysed by guanylate kinase: PBANKA_0829700 (55149370).
4. GDP <=> GTP. ATP + GDP <=> ADP + GTP (R00330, EC 2.7.4.6). Catalysed by nucleoside-diphosphate kinase: PBANKA_0104400, PBANKA_1142400.

Pyrimidine ribonucleotide biosynthesis, UMP => UDP/UTP,CDP/CTP (module M00052, complete in this genome):
1. UMP <=> UDP. ATP + UMP <=> ADP + UDP (R00158, EC 2.7.4.14). Catalysed by UMP-CMP kinase: PBANKA_0202300 (55147777).
2. UDP <=> UTP. ATP + UDP <=> ADP + UTP (R00156, EC 2.7.4.6). Catalysed by nucleoside-diphosphate kinase: PBANKA_0104400, PBANKA_1142400.
3. UTP <=> CTP. ATP + UTP + Ammonia <=> ADP + Orthophosphate + CTP (R00571, EC 6.3.4.2). Catalysed by CTP synthase: PBANKA_1032300 (55150258). Alternatively: ATP + UTP + L-Glutamine + H2O <=> ADP + Orthophosphate + CTP + L-Glutamate (R00573, EC 6.3.4.2). Catalysed by CTP synthase: PBANKA_1032300.
4. CTP <=> CDP. ATP + CDP <=> ADP + CTP (R00570, EC 2.7.4.6). Catalysed by nucleoside-diphosphate kinase: PBANKA_0104400, PBANKA_1142400.

Adenine ribonucleotide biosynthesis, IMP => ADP,ATP (module M00049, complete in this genome):
1. IMP <=> N6-(1,2-Dicarboxyethyl)-AMP. GTP + IMP + L-Aspartate <=> GDP + Orthophosphate + N6-(1,2-Dicarboxyethyl)-AMP (R01135, EC 6.3.4.4). Catalysed by adenylosuccinate synthase: PBANKA_1131100 (55150677).
2. N6-(1,2-Dicarboxyethyl)-AMP <=> AMP. N6-(1,2-Dicarboxyethyl)-AMP <=> Fumarate + AMP (R01083, EC 4.3.2.2). Catalysed by adenylosuccinate lyase: PBANKA_0304300 (55147966).
3. AMP <=> ADP. ATP + AMP <=> 2 ADP (R00127, EC 2.7.4.3). Catalysed by adenylate kinase: PBANKA_0713900 (55148970), PBANKA_0717600 (55149007), PBANKA_1207200 (55150922); adenylate kinase: PBANKA_0202800 (55147782).
4. ADP <=> ATP. ATP + NDP <=> ADP + Nucleoside triphosphate (R00331, EC 2.7.4.6). Catalysed by nucleoside-diphosphate kinase: PBANKA_0104400, PBANKA_1142400.

Fatty acid biosynthesis, initiation (module M00082, complete in this genome):
1. Acetyl-CoA <=> Malonyl-CoA. ATP + Acetyl-CoA + HCO3- <=> ADP + Orthophosphate + Malonyl-CoA (R00742, EC 6.4.1.2). Catalysed by acetyl-CoA carboxylase / biotin carboxylase 1: PBANKA_1332800 (55151674).
2. Malonyl-CoA <=> Malonyl-[acyl-carrier protein]. Malonyl-CoA + Acyl-carrier protein <=> CoA + Malonyl-[acyl-carrier protein] (R01626, EC 2.3.1.39). Catalysed by [acyl-carrier-protein] S-malonyltransferase: PBANKA_1410500 (55152136).
3. From the substrate of step 1: Acetyl-CoA <=> Acetyl-[acyl-carrier protein]. Reaction R01624. No gene is listed for this step.
4. Acetyl-[acyl-carrier protein] + Malonyl-[acyl-carrier protein] <=> Acetoacetyl-[acp]. Reaction R04355 (PBANKA_1125100), as in step 1 of module M00083.
  Alternative to steps 3-4: Acetyl-CoA + Malonyl-[acyl-carrier protein] <=> Acetoacetyl-[acp]. Acetyl-CoA + Malonyl-[acyl-carrier protein] <=> Acetoacetyl-[acp] + CoA + CO2 (R10707, EC 2.3.1.180). Catalysed by 3-oxoacyl-[acyl-carrier-protein] synthase III: PBANKA_0308200 (55148005).

Triacylglycerol biosynthesis (module M00089, complete in this genome):
1. sn-Glycerol 3-phosphate <=> 1-Acyl-sn-glycerol 3-phosphate. sn-Glycerol 3-phosphate + Acyl-CoA <=> 1-Acyl-sn-glycerol 3-phosphate + CoA (R00851, EC 2.3.1.15). Catalysed by glycerol-3-phosphate O-acyltransferase: PBANKA_1416700 (55152198); glycerol-3-phosphate O-acyltransferase / dihydroxyacetone phosphate acyltransferase: PBANKA_1428500 (55152321).
2. 1-Acyl-sn-glycerol 3-phosphate <=> Phosphatidate. Phosphatidate + CoA <=> 1-Acyl-sn-glycerol 3-phosphate + Acyl-CoA (R02241, EC 2.3.1.51). Catalysed by 1-acyl-sn-glycerol-3-phosphate acyltransferase: PBANKA_1308200 (55151423).
3. Phosphatidate <=> 1,2-Diacyl-sn-glycerol. Phosphatidate + H2O <=> 1,2-Diacyl-sn-glycerol + Orthophosphate (R02239, EC 3.1.3.4). Catalysed by phosphatidate phosphatase LPIN: PBANKA_0401800 (55148129).
4. 1,2-Diacyl-sn-glycerol <=> Triacylglycerol. Triacylglycerol + CoA <=> 1,2-Diacyl-sn-glycerol + Acyl-CoA (R02251, EC 2.3.1.20). Catalysed by diacylglycerol O-acyltransferase 1: PBANKA_1216200 (55151012).

UDP-Glc biosynthesis, Glc => UDP-Glc (module M00549, complete in this genome):
1. alpha-D-Glucose <=> alpha-D-Glucose 6-phosphate. Reaction R01786 (PBANKA_1122900), as in step 1 of module M00001.
2. alpha-D-Glucose 6-phosphate <=> D-Glucose 1-phosphate. D-Glucose 1-phosphate <=> alpha-D-Glucose 6-phosphate (R00959, EC 5.4.2.2). Catalysed by phosphoglucomutase: PBANKA_1210900 (55150959).
3. D-Glucose 1-phosphate <=> UDP-glucose. UTP + D-Glucose 1-phosphate <=> Diphosphate + UDP-glucose (R00289, EC 2.7.7.64). Catalysed by UDP-sugar pyrophosphorylase: PBANKA_1232300 (55151174).

Phosphatidylethanolamine (PE) biosynthesis, ethanolamine => PE (module M00092, complete in this genome):
1. Ethanolamine <=> Ethanolamine phosphate. ATP + Ethanolamine <=> ADP + Ethanolamine phosphate (R01468, EC 2.7.1.82). Catalysed by ethanolamine kinase: PBANKA_0923700 (55149692).
2. Ethanolamine phosphate <=> CDP-ethanolamine. CTP + Ethanolamine phosphate <=> Diphosphate + CDP-ethanolamine (R02038, EC 2.7.7.14). Catalysed by ethanolamine-phosphate cytidylyltransferase: PBANKA_1360500 (55151961).
3. CDP-ethanolamine <=> Phosphatidylethanolamine. CDP-ethanolamine + 1,2-Diacyl-sn-glycerol <=> CMP + Phosphatidylethanolamine (R02057, EC 2.7.8.1). Catalysed by ethanolaminephosphotransferase: PBANKA_1127000 (55150636).

GDP-Man biosynthesis, Man => GDP-Man (module M01015, complete in this genome):
1. D-Mannose <=> D-Mannose 6-phosphate. ATP + D-Mannose <=> ADP + D-Mannose 6-phosphate (R01326, EC 2.7.1.1). Catalysed by hexokinase: PBANKA_1122900.
2. D-Mannose 6-phosphate <=> D-Mannose 1-phosphate (R01818, EC 5.4.2.8). Catalysed by phosphomannomutase: PBANKA_0501700 (55148320).
3. D-Mannose 1-phosphate <=> GDP-mannose. GTP + D-Mannose 1-phosphate <=> Diphosphate + GDP-mannose (R00885, EC 2.7.7.13). Catalysed by mannose-1-phosphate guanylyltransferase: PBANKA_1022300 (55150153).

GDP-L-Fuc biosynthesis, GDP-Man => GDP-L-Fuc (module M01016, complete in this genome):
1. GDP-mannose <=> GDP-4-dehydro-6-deoxy-D-mannose. GDP-mannose <=> GDP-4-dehydro-6-deoxy-D-mannose + H2O (R00888, EC 4.2.1.47). Catalysed by GDPmannose 4,6-dehydratase: PBANKA_1423700 (55152271).
2. GDP-4-dehydro-6-deoxy-D-mannose <=> GDP-L-fucose. GDP-L-fucose + NADP+ <=> GDP-4-dehydro-6-deoxy-D-mannose + NADPH + H+ (R05692, EC 1.1.1.271). Catalysed by GDP-L-fucose synthase: PBANKA_1212400 (55150974).

Citrate cycle (TCA cycle, Krebs cycle) (module M00009, partly present):
1. Acetyl-CoA + Oxaloacetate <=> Citrate. Reaction R00351 (PBANKA_0506700), as in step 1 of module M00010.
2. Citrate <=> Isocitrate. Reaction R01325 (PBANKA_1355200), as in step 2 of module M00010. Then: Reaction R01900 (PBANKA_1355200), as in step 2 of module M00010. Alternatively: Reaction R01324 (PBANKA_1355200), as in step 2 of module M00010.
3. Isocitrate <=> 2-Oxoglutarate. Reaction R01899 (PBANKA_1358600), as in step 3 of module M00010. Then: Reaction R00268 (PBANKA_1358600), as in step 3 of module M00010. Alternatively: Reaction R00267 (PBANKA_1358600), as in step 3 of module M00010.
4. 2-Oxoglutarate + Enzyme N6-(lipoyl)lysine => [Dihydrolipoyllysine-residue succinyltransferase] S-succinyldihydrolipoyllysine. 2-Oxoglutarate + Thiamin diphosphate <=> 3-Carboxy-1-hydroxypropyl-ThPP + CO2 (R00621, EC 1.2.4.2). Catalysed by 2-oxoglutarate dehydrogenase E1 component: PBANKA_0710100 (55148932). Then: 3-Carboxy-1-hydroxypropyl-ThPP + Enzyme N6-(lipoyl)lysine <=> [Dihydrolipoyllysine-residue succinyltransferase] S-succinyldihydrolipoyllysine + Thiamin diphosphate (R03316, EC 1.2.4.2). Catalysed by 2-oxoglutarate dehydrogenase E1 component: PBANKA_0710100. Alternatively: 2-Oxoglutarate + Enzyme N6-(lipoyl)lysine <=> [Dihydrolipoyllysine-residue succinyltransferase] S-succinyldihydrolipoyllysine + CO2 (R01700, EC 1.2.4.2). Catalysed by 2-oxoglutarate dehydrogenase E1 component: PBANKA_0710100.
5. [Dihydrolipoyllysine-residue succinyltransferase] S-succinyldihydrolipoyllysine => Succinyl-CoA + Enzyme N6-(dihydrolipoyl)lysine. Succinyl-CoA + Enzyme N6-(dihydrolipoyl)lysine <=> CoA + [Dihydrolipoyllysine-residue succinyltransferase] S-succinyldihydrolipoyllysine (R02570, EC 2.3.1.61). Catalysed by 2-oxoglutarate dehydrogenase E2 component (dihydrolipoamide succinyltransferase): PBANKA_1419100 (55152222).
6. Enzyme N6-(dihydrolipoyl)lysine <=> Enzyme N6-(lipoyl)lysine. Enzyme N6-(dihydrolipoyl)lysine + NAD+ <=> Enzyme N6-(lipoyl)lysine + NADH + H+ (R07618, EC 1.8.1.4). Catalysed by dihydrolipoyl dehydrogenase: PBANKA_0714900 (55148980), PBANKA_1446900 (55152508).
7. Succinyl-CoA <=> Succinate. GTP + Succinate + CoA <=> GDP + Orthophosphate + Succinyl-CoA (R00432, EC 6.2.1.4). Catalysed by succinyl-CoA synthetase alpha subunit: PBANKA_0938500 (55149845); succinyl-CoA synthetase beta subunit: PBANKA_1013200 (55150052). Alternatively: ITP + Succinate + CoA <=> IDP + Orthophosphate + Succinyl-CoA (R00727, EC 6.2.1.4). Catalysed by succinyl-CoA synthetase alpha subunit: PBANKA_0938500; succinyl-CoA synthetase beta subunit: PBANKA_1013200.
8. Succinate <=> Fumarate. Quinone + Succinate <=> Hydroquinone + Fumarate (R02164, EC 1.3.5.1). Catalysed by succinate dehydrogenase (ubiquinone) flavoprotein subunit: PBANKA_0518200 (55148487); succinate dehydrogenase (ubiquinone) iron-sulfur subunit: PBANKA_1428800 (55152324).
9. Fumarate <=> (S)-Malate. (S)-Malate <=> Fumarate + H2O (R01082, EC 4.2.1.2). Catalysed by fumarate hydratase, class I: PBANKA_0828100 (55149353).
10. (S)-Malate <=> Oxaloacetate. (S)-Malate + Quinone <=> Oxaloacetate + Hydroquinone (R00361, EC 1.1.5.4). Catalysed by malate dehydrogenase (quinone): PBANKA_1116300 (55150526).

Pentose phosphate pathway (Pentose phosphate cycle) (module M00004, partly present):
1. beta-D-Glucose 6-phosphate <=> D-Glucono-1,5-lactone 6-phosphate. beta-D-Glucose 6-phosphate + NADP+ <=> D-Glucono-1,5-lactone 6-phosphate + NADPH + H+ (R02736, EC 1.1.1.363, 1.1.1.49). Catalysed by glucose-6-phosphate 1-dehydrogenase: PBANKA_1317500 (55151516). Alternatively: beta-D-Glucose 6-phosphate + NAD+ <=> D-Glucono-1,5-lactone 6-phosphate + NADH + H+ (R10907, EC 1.1.1.363). Catalysed by glucose-6-phosphate 1-dehydrogenase: PBANKA_1317500.
2. D-Glucono-1,5-lactone 6-phosphate <=> 6-Phospho-D-gluconate. Reaction R02035. No gene is listed for this step.
3. 6-Phospho-D-gluconate <=> D-Ribulose 5-phosphate. 6-Phospho-D-gluconate + NADP+ <=> D-Ribulose 5-phosphate + CO2 + NADPH + H+ (R01528, EC 1.1.1.44). Catalysed by 6-phosphogluconate dehydrogenase: PBANKA_1318400 (55151525). Alternatively: 6-Phospho-D-gluconate + NAD+ <=> D-Ribulose 5-phosphate + CO2 + NADH + H+ (R10221, EC 1.1.1.343). Catalysed by 6-phosphogluconate dehydrogenase: PBANKA_1318400.
4. D-Ribulose 5-phosphate <=> D-Xylulose 5-phosphate (R01529, EC 5.1.3.1). Catalysed by ribulose-phosphate 3-epimerase: PBANKA_1435100 (55152390).
5. From the product of step 3: D-Ribulose 5-phosphate <=> D-Ribose 5-phosphate. D-Ribose 5-phosphate <=> D-Ribulose 5-phosphate (R01056, EC 5.3.1.6). Catalysed by ribose 5-phosphate isomerase A: PBANKA_1114200 (55150505).
6. D-Ribose 5-phosphate + D-Xylulose 5-phosphate <=> Sedoheptulose 7-phosphate + D-Glyceraldehyde 3-phosphate. Sedoheptulose 7-phosphate + D-Glyceraldehyde 3-phosphate <=> D-Ribose 5-phosphate + D-Xylulose 5-phosphate (R01641, EC 2.2.1.1). Catalysed by transketolase: PBANKA_0109100 (55147710).
7. Sedoheptulose 7-phosphate + D-Glyceraldehyde 3-phosphate <=> D-Erythrose 4-phosphate + D-Fructose 6-phosphate. Reaction R08575. No gene is listed for this step.
8. D-Erythrose 4-phosphate + D-Xylulose 5-phosphate <=> D-Fructose 6-phosphate + D-Glyceraldehyde 3-phosphate. D-Fructose 6-phosphate + D-Glyceraldehyde 3-phosphate <=> D-Erythrose 4-phosphate + D-Xylulose 5-phosphate (R01067, EC 2.2.1.1). Catalysed by transketolase: PBANKA_0109100.
9. D-Fructose 6-phosphate <=> alpha-D-Glucose 6-phosphate. Reaction R13199 (PBANKA_1008800), as in step 2 of module M00001.
10. alpha-D-Glucose 6-phosphate <=> beta-D-Glucose 6-phosphate (R02739, EC 5.3.1.9). Catalysed by glucose-6-phosphate isomerase: PBANKA_1008800.

Pimeloyl-ACP biosynthesis, BioC-BioH pathway, malonyl-ACP => pimeloyl-ACP (module M00572, partly present):
1. Malonyl-[acyl-carrier protein] <=> Malonyl-[acp] methyl ester. Reaction R09543. No gene is listed for this step.
2. Malonyl-[acp] methyl ester <=> 3-Ketoglutaryl-[acp] methyl ester. Malonyl-[acp] methyl ester + Malonyl-[acyl-carrier protein] <=> 3-Ketoglutaryl-[acp] methyl ester + CO2 + Acyl-carrier protein (R10115, EC 2.3.1.179). Catalysed by 3-oxoacyl-[acyl-carrier-protein] synthase II: PBANKA_1125100.
3. 3-Ketoglutaryl-[acp] methyl ester <=> 3-Hydroxyglutaryl-[acp] methyl ester. 3-Ketoglutaryl-[acp] methyl ester + NADPH + H+ <=> 3-Hydroxyglutaryl-[acp] methyl ester + NADP+ (R10116, EC 1.1.1.100). Catalysed by 3-oxoacyl-[acyl-carrier protein] reductase: PBANKA_0823800.
4. 3-Hydroxyglutaryl-[acp] methyl ester <=> Enoylglutaryl-[acp] methyl ester. 3-Hydroxyglutaryl-[acp] methyl ester <=> Enoylglutaryl-[acp] methyl ester + H2O (R10117, EC 4.2.1.59). Catalysed by 3-hydroxyacyl-[acyl-carrier-protein] dehydratase: PBANKA_1338200.
5. Enoylglutaryl-[acp] methyl ester <=> Glutaryl-[acp] methyl ester. Enoylglutaryl-[acp] methyl ester + NADPH + H+ <=> Glutaryl-[acp] methyl ester + NADP+ (R10118, EC 1.3.1.10). Catalysed by enoyl-[acyl-carrier protein] reductase I: PBANKA_1229800.
6. Glutaryl-[acp] methyl ester <=> 3-Ketopimeloyl-[acp] methyl ester. Glutaryl-[acp] methyl ester + Malonyl-[acyl-carrier protein] <=> 3-Ketopimeloyl-[acp] methyl ester + CO2 + Acyl-carrier protein (R10119, EC 2.3.1.179). Catalysed by 3-oxoacyl-[acyl-carrier-protein] synthase II: PBANKA_1125100.
7. 3-Ketopimeloyl-[acp] methyl ester <=> 3-Hydroxypimeloyl-[acp] methyl ester. 3-Ketopimeloyl-[acp] methyl ester + NADPH + H+ <=> 3-Hydroxypimeloyl-[acp] methyl ester + NADP+ (R10120, EC 1.1.1.100). Catalysed by 3-oxoacyl-[acyl-carrier protein] reductase: PBANKA_0823800.
8. 3-Hydroxypimeloyl-[acp] methyl ester <=> Enoylpimeloyl-[acp] methyl ester. 3-Hydroxypimeloyl-[acp] methyl ester <=> Enoylpimeloyl-[acp] methyl ester + H2O (R10121, EC 4.2.1.59). Catalysed by 3-hydroxyacyl-[acyl-carrier-protein] dehydratase: PBANKA_1338200.
9. Enoylpimeloyl-[acp] methyl ester <=> Pimeloyl-[acyl-carrier protein] methyl ester. Enoylpimeloyl-[acp] methyl ester + NADPH + H+ <=> Pimeloyl-[acyl-carrier protein] methyl ester + NADP+ (R10122, EC 1.3.1.10). Catalysed by enoyl-[acyl-carrier protein] reductase I: PBANKA_1229800.
10. Pimeloyl-[acyl-carrier protein] methyl ester <=> Pimeloyl-[acyl-carrier protein]. Reaction R09725. No gene is listed for this step.

C5 isoprenoid biosynthesis, non-mevalonate pathway (module M00096, partly present):
1. D-Glyceraldehyde 3-phosphate + Pyruvate <=> 1-Deoxy-D-xylulose 5-phosphate. Pyruvate + D-Glyceraldehyde 3-phosphate <=> 1-Deoxy-D-xylulose 5-phosphate + CO2 (R05636, EC 2.2.1.7). Catalysed by 1-deoxy-D-xylulose-5-phosphate synthase: PBANKA_1351000 (55151860).
2. 1-Deoxy-D-xylulose 5-phosphate <=> 2-C-Methyl-D-erythritol 4-phosphate. 2-C-Methyl-D-erythritol 4-phosphate + NADP+ <=> 1-Deoxy-D-xylulose 5-phosphate + NADPH + H+ (R05688, EC 1.1.1.267). Catalysed by 1-deoxy-D-xylulose-5-phosphate reductoisomerase: PBANKA_1330600 (55151652).
3. 2-C-Methyl-D-erythritol 4-phosphate <=> 4-(Cytidine 5'-diphospho)-2-C-methyl-D-erythritol. Reaction R05633. No gene is listed for this step.
4. 4-(Cytidine 5'-diphospho)-2-C-methyl-D-erythritol <=> 2-Phospho-4-(cytidine 5'-diphospho)-2-C-methyl-D-erythritol. 4-(Cytidine 5'-diphospho)-2-C-methyl-D-erythritol + ATP <=> 2-Phospho-4-(cytidine 5'-diphospho)-2-C-methyl-D-erythritol + ADP (R05634, EC 2.7.1.148). Catalysed by 4-diphosphocytidyl-2-C-methyl-D-erythritol kinase: PBANKA_1102800 (55150390).
